Arginine and proline metabolism in Silanimonas lenta DSM 16282
Subsystem of AGORA 1.03 Silanimonas lenta DSM 16282, a genome-scale metabolic model of Silanimonas lenta DSM 16282. It holds 26 reactions and 21 genes.

1. 1-Pyrroline-4-hydroxy-2-carboxylate aminohydrolase (decyclizing)
   1-Pyrroline-4-hydroxy-2-carboxylate + Water + proton ⇌ 2,5-Dioxopentanoate + Ammonium  (cytosol)
   Genes: g.207277.CDS.1359

2. 5-deoxyadenosine nuclosidase
   5-Deoxyadenosine + Water → 5-deoxyribose + Adenine  (cytosol)

3. acetylglutamate kinase, EC 2.7.2.8
   N-acetyl-L-glutamate(2-) + ATP → N-acetyl-L-gamma-glutamyl phosphate(3-) + ADP  (cytosol)
   Genes: g.207277.CDS.198 or g.207277.CDS.198

4. N-acetylornithine carbamoyltransferase
   N(2)-acetyl-L-ornithine + Carbamoyl phosphate → N-Acetyl-L-citrulline + hydrogenphosphate  (cytosol)
   Genes: g.207277.CDS.566 or g.207277.CDS.1201

5. acetylornithine transaminase, EC 2.6.1.11
   N(2)-acetyl-L-ornithine + 2-Oxoglutarate ⇌ 2-acetamido-5-oxopentanoate + L-glutamate(1-)  (cytosol)
   Genes: g.207277.CDS.425

6. glutamate 5-kinase, EC 2.7.2.11
   ATP + L-glutamate(1-) → ADP + L-Glutamate 5-phosphate  (cytosol)
   Genes: g.207277.CDS.225

7. Glutamate-5-semialdehyde dehydrogenase, reversible
   L-Glutamate 5-phosphate + proton + Nicotinamide adenine dinucleotide phosphate - reduced ⇌ L-Glutamate 5-semialdehyde + Nicotinamide adenine dinucleotide phosphate + hydrogenphosphate  (cytosol)
   Genes: g.207277.CDS.923

8. Adenosylmethionine decarboxylase
   S-Adenosyl-L-methionine + proton ⇌ S-Adenosylmethioninamine + carbon dioxide  (cytosol)
   Genes: g.207277.CDS.1092

9. arginine decarboxylase, EC 4.1.1.19
   L-argininium(1+) + proton → agmatinium(2+) + carbon dioxide  (cytosol)
   Genes: g.207277.CDS.2187

10. Agmantine deiminase
   agmatinium(2+) + Water → N-Carbamoylputrescine + Ammonium  (cytosol)
   Genes: g.207277.CDS.447

11. N-Carbamoylputrescine amidase
   Water + 2 proton + N-Carbamoylputrescine → carbon dioxide + Ammonium + Putrescine  (cytosol)
   Genes: g.207277.CDS.346

12. L-Erythro-4-Hydroxyglutamate:2-Oxoglutarate Aminotransferase, EC 2.6.1.23
   2-Oxoglutarate + erythro-4-hydroxy-L-glutamate(1-) → 4-hydroxy-2-oxoglutarate(2-) + L-glutamate(1-)  (cytosol)
   Genes: g.207277.CDS.1046 or g.207277.CDS.2250

13. 2-dehydro-3-deoxy-phosphogluconate aldolase, EC 4.1.3.16, 4.1.3.42
   4-hydroxy-2-oxoglutarate(2-) ⇌ glyoxylate + pyruvate  (cytosol)
   Genes: (g.207277.CDS.581 and g.207277.CDS.581) or g.207277.CDS.581

14. gamma-glutamyl-gamma aminobutyric acid dehydrogenase, EC 1.2.1.-
   gamma-glutamyl-gamma-butyraldehyde + Water + Nicotinamide adenine dinucleotide phosphate ⇌ gamma-glutamyl-gamma aminobutyric acid + 2 proton + Nicotinamide adenine dinucleotide phosphate - reduced  (cytosol)
   Genes: g.207277.CDS.1090

15. Gamma-glutamyl-gamma aminobutyric acid dehydrogenase, NAD
   gamma-glutamyl-gamma-butyraldehyde + Water + Nicotinamide adenine dinucleotide ⇌ gamma-glutamyl-gamma aminobutyric acid + 2 proton + Nicotinamide adenine dinucleotide - reduced  (cytosol)
   Genes: g.207277.CDS.1090

16. 5-Methylthioadenosine Phosphorylase, EC 2.4.2.28
   5-Methylthioadenosine + hydrogenphosphate → 5-Methylthio-5-deoxy-D-ribose 1-phosphate + Adenine  (cytosol)
   Genes: g.207277.CDS.1318

17. 5-Methylthioribose-1-Phosphate Isomerase, EC 5.3.1.23
   5-Methylthio-5-deoxy-D-ribose 1-phosphate ⇌ 5-Methylthio-5-deoxy-D-ribulose 1-phosphate  (cytosol)
   Genes: g.207277.CDS.841

18. 5-Methylthio-5-Deoxy-D-Ribulose 1-Phosphate Dehydratase, EC 4.2.1.109
   5-Methylthio-5-deoxy-D-ribulose 1-phosphate → 2,3-diketo-5-methylthio-1-phosphopentane + Water  (cytosol)
   Genes: g.207277.CDS.1846

19. L-ProlineNADP+ 5-oxidoreductase
   Nicotinamide adenine dinucleotide phosphate + L-proline ⇌ 1-Pyrroline-5-carboxylate + 2 proton + Nicotinamide adenine dinucleotide phosphate - reduced  (cytosol)
   Genes: g.207277.CDS.2095

20. L-Proline,2-oxoglutarate:oxygen oxidoreductase (4-hydroxylating)
   2-Oxoglutarate + O2 + L-proline → trans-4-hydroxy-L-proline + carbon dioxide + Succinate  (cytosol)
   Genes: g.207277.CDS.1067

21. Proline dehydrogenase (trans-4-Hydroxy-L-proline)
   trans-4-hydroxy-L-proline + Flavin adenine dinucleotide oxidized ⇌ L-1-Pyrroline-3-hydroxy-5-carboxylate + Flavin adenine dinucleotide reduced + proton  (cytosol)
   Genes: g.207277.CDS.2207

22. putative succinylornthine synthesis (hypothetical reaction)
   Ornithine + Succinate → Water + N2-Succinyl-L-ornithine  (cytosol)

23. N-succinyl-L-ornithine transcarbamylase
   Carbamoyl phosphate + N2-Succinyl-L-ornithine → hydrogenphosphate + N-succinyl-L-citrulline  (cytosol)

24. N-succinyl-L-citrulline desuccinylase (spontaneous)
   Water + N-succinyl-L-citrulline → L-citrulline + proton + Succinate  (cytosol)

25. L-ProlineNAD+ 5-Oxidoreductase, EC 1.5.1.2, 1.5.99.8
   Nicotinamide adenine dinucleotide + L-proline → 1-Pyrroline-5-carboxylate + 2 proton + Nicotinamide adenine dinucleotide - reduced  (cytosol)
   Genes: g.207277.CDS.2095

26. Proline Dehydrogenase, EC 1.5.-.-, 1.5.99.8
   Flavin adenine dinucleotide oxidized + L-proline → 1-Pyrroline-5-carboxylate + Flavin adenine dinucleotide reduced + proton  (cytosol)
   Genes: g.207277.CDS.2207

Genes: g.207277.CDS.1359, g.207277.CDS.198, g.207277.CDS.566, g.207277.CDS.1201, g.207277.CDS.425, g.207277.CDS.1092, g.207277.CDS.447, g.207277.CDS.2187, g.207277.CDS.581, g.207277.CDS.1046, g.207277.CDS.2250, g.207277.CDS.923, g.207277.CDS.1090, g.207277.CDS.225, g.207277.CDS.1846, g.207277.CDS.1318, g.207277.CDS.841, g.207277.CDS.346, g.207277.CDS.2095, g.207277.CDS.1067, g.207277.CDS.2207